Bacteroides fragilis 638R (cgj-tang/MAMBO_MCMC_run): TETRAHYDROBIOPTERIN METABOLISM
Organism: Bacteroides fragilis 638R
3 reactions and 1 gene.
The model file names no subsystems; reactions are grouped by the subsystem or pathway that their identifiers have in BiGG, VMH, KEGG or MetaCyc, so a group may be only a fragment of its pathway.

- GTP + H2O → Formamidopyrimidine nucleoside triphosphate in the cytosol. GTP 7,8-8,9-dihydrolase Folate biosynthesis EC:3.5.4.16, encoded by 862962.26.peg.3959.
- 7,8-dihydroneopterin 3'-triphosphate(4-) + H2O → 2,5-Diamino-6-(5-triphosphoryl-3,4-trihydroxy-2-oxopentyl)- amino-4-oxopyrimidine in the cytosol. 2-Amino-4-hydroxy-6-(erythro-1,2,3-trihydroxypropyl) dihydropteridine triphosphate 7,8-8,9-dihydrolase Folate biosynthesis EC:3.5.4.16, encoded by 862962.26.peg.3959.
- 2,5-Diaminopyrimidine nucleoside triphosphate → 2,5-Diamino-6-(5-triphosphoryl-3,4-trihydroxy-2-oxopentyl)- amino-4-oxopyrimidine in the cytosol. GTP 7,8-8,9-dihydrolase Folate biosynthesis EC:3.5.4.16, encoded by 862962.26.peg.3959.